A KEGG organism pathway
Organism: Polyergus mexicanus (Eukaryotes > Animals > Insects > Hymenoptera) (part 4 of 9)
Projected from a reference pathway through KEGG orthologs, so not all of it need apply to this organism.

## Reaction sequence 49
Step 1: Octanoyl-[acp] <=> [Glycine cleavage system H]-N6-octanoyl-L-lysine. Octanoyl-[acp] + Glycine cleavage system H <=> [Glycine cleavage system H]-N6-octanoyl-L-lysine + Acyl-carrier protein (R12428, EC 2.3.1.181). Catalysed by lipoyl(octanoyl) transferase 2: Lipt2 (138931836).
Step 2: [Glycine cleavage system H]-N6-octanoyl-L-lysine <=> Dihydrolipoylprotein. [Glycine cleavage system H]-N6-octanoyl-L-lysine + [Fe-S] cluster scaffold protein carrying a [4Fe-4S]2+ cluster + 2 S-Adenosyl-L-methionine + 2 Reduced [2Fe-2S] ferredoxin + 8 H+ <=> Dihydrolipoylprotein + [Fe-S] cluster scaffold protein + 2 Hydrogen sulfide + 4 Fe2+ + 2 L-Methionine + 2 5'-Deoxyadenosine + 2 Oxidized [2Fe-2S] ferredoxin (R12424, EC 2.8.1.8). Catalysed by lipoyl synthase: Las (138935016).
Step 3: Dihydrolipoylprotein <=> Enzyme N6-(dihydrolipoyl)lysine. Dihydrolipoylprotein + Lipoyl-carrier protein E2 <=> Glycine cleavage system H + Enzyme N6-(dihydrolipoyl)lysine (R12432, EC 2.3.1.204). Catalysed by lipoyltransferase 1: Lipt1 (138943215).

## Reaction sequence 50
Step 1: 2,22,25-Trideoxyecdysone <=> 2,22-Dideoxyecdysone (R08133, EC 1.14.-.-). Catalysed by ecdysteroid 25-hydroxylase: Phtm (138942010).
Step 2: 2,22-Dideoxyecdysone <=> 2-Deoxyecdysone. 2,22-Dideoxyecdysone + Oxygen + 2 Reduced adrenal ferredoxin + 2 H+ <=> 2-Deoxyecdysone + 2 Oxidized adrenal ferredoxin + H2O (R08134, EC 1.14.15.44). Catalysed by 3-dehydro-2,22-dideoxyecdysone 22-hydroxylase: Dib (138942594).
Step 3: 2-Deoxyecdysone <=> Ecdysone (R08135, EC 1.14.-.-). Catalysed by ecdysteroid 2-hydroxylase: Sad (138942666).
Step 4: Ecdysone <=> 20-Hydroxyecdysone. Ecdysone + Reduced acceptor + Oxygen <=> 20-Hydroxyecdysone + Acceptor + H2O (R02374, EC 1.14.99.22). Catalysed by ecdysone 20-monooxygenase: Shd (138941206).

## Reaction sequence 51
Step 1: D-Mannose <=> D-Mannose 6-phosphate. ATP + D-Mannose <=> ADP + D-Mannose 6-phosphate (R01326, EC 2.7.1.1). Catalysed by hexokinase: Hex-a, 138937662.
Step 2: D-Mannose 6-phosphate <=> D-Mannose 1-phosphate (R01818, EC 5.4.2.8). Catalysed by phosphomannomutase: Pmm2 (138933754).
Step 3: D-Mannose 1-phosphate <=> GDP-mannose. GTP + D-Mannose 1-phosphate <=> Diphosphate + GDP-mannose (R00885, EC 2.7.7.13). Catalysed by mannose-1-phosphate guanylyltransferase: Gmppa (138932211), Gmppb (138938699).

## Reaction sequence 52
Step 1: L-Arginine <=> L-Ornithine. L-Arginine + H2O <=> L-Ornithine + Urea (R00551, EC 3.5.3.1). Catalysed by arginase: Arg (138940460).
Step 2: L-Ornithine <=> Putrescine. L-Ornithine <=> Putrescine + CO2 (R00670, EC 4.1.1.17). Catalysed by ornithine decarboxylase: 138934627, 138938187, 138942369.

## Reaction sequence 53
Step 1: Sphingosine <=> Sphingosine 1-phosphate. Sphingosine + ATP <=> Sphingosine 1-phosphate + ADP (R01926, EC 2.7.1.91). Catalysed by sphingosine kinase: Sk2 (138932384).
Step 2: Sphingosine 1-phosphate <=> Ethanolamine phosphate. Sphingosine 1-phosphate <=> Ethanolamine phosphate + Hexadecenal (R06516, EC 4.1.2.27). Catalysed by sphinganine-1-phosphate aldolase: Sply (138942602).

## Reaction sequence 54
Step 1: Starch <=> D-Glucose 1-phosphate. Starch + Orthophosphate <=> Amylose + D-Glucose 1-phosphate (R02111, EC 2.4.1.1). Catalysed by glycogen phosphorylase: Glyp (138942692); glycogen debranching enzyme: 138934417.
Step 2: D-Glucose 1-phosphate <=> D-Glucose 6-phosphate (R08639, EC 5.4.2.2). Catalysed by phosphoglucomutase: Pgm1.

## Reaction sequence 55
Step 1: GDP-mannose <=> GDP-4-dehydro-6-deoxy-D-mannose. GDP-mannose <=> GDP-4-dehydro-6-deoxy-D-mannose + H2O (R00888, EC 4.2.1.47). Catalysed by GDPmannose 4,6-dehydratase: Gmd (138932310).
Step 2: GDP-4-dehydro-6-deoxy-D-mannose <=> GDP-L-fucose. GDP-L-fucose + NADP+ <=> GDP-4-dehydro-6-deoxy-D-mannose + NADPH + H+ (R05692, EC 1.1.1.271). Catalysed by GDP-L-fucose synthase: Gmer (138944126).

## Reaction sequence 56 (genes listed for only part of it)
Step 1: L-Lysine <=> N6-(L-1,3-Dicarboxypropyl)-L-lysine. N6-(L-1,3-Dicarboxypropyl)-L-lysine + NADP+ + H2O <=> L-Lysine + 2-Oxoglutarate + NADPH + H+ (R00716, EC 1.5.1.8). Catalysed by alpha-aminoadipic semialdehyde synthase: Lkrsdh (138936380).
Step 2: N6-(L-1,3-Dicarboxypropyl)-L-lysine <=> L-2-Aminoadipate 6-semialdehyde. N6-(L-1,3-Dicarboxypropyl)-L-lysine + NAD+ + H2O <=> L-Glutamate + L-2-Aminoadipate 6-semialdehyde + NADH + H+ (R02313, EC 1.5.1.9). Catalysed by alpha-aminoadipic semialdehyde synthase: Lkrsdh.
Step 3: L-2-Aminoadipate 6-semialdehyde <=> L-2-Aminoadipate. L-2-Aminoadipate 6-semialdehyde + NAD+ + H2O <=> L-2-Aminoadipate + NADH + H+ (R03102, EC 1.2.1.31). Catalysed by aldehyde dehydrogenase family 7 member A1: Aldh7a1 (138943304). Alternatively: L-2-Aminoadipate 6-semialdehyde + NADP+ + H2O <=> L-2-Aminoadipate + NADPH + H+ (R03103, EC 1.2.1.31). Catalysed by aldehyde dehydrogenase family 7 member A1: Aldh7a1.
Step 4: L-2-Aminoadipate <=> 2-Oxoadipate. L-2-Aminoadipate + 2-Oxoglutarate <=> 2-Oxoadipate + L-Glutamate (R01939, EC 2.6.1.39). Catalysed by kynurenine/2-aminoadipate aminotransferase: 138933203, 138940190.
Step 5: 2-Oxoadipate + Enzyme N6-(lipoyl)lysine => [Dihydrolipoyllysine-residue succinyltransferase] S-glutaryldihydrolipoyllysine. 2-Oxoadipate + Enzyme N6-(lipoyl)lysine <=> [Dihydrolipoyllysine-residue succinyltransferase] S-glutaryldihydrolipoyllysine + CO2 (R01940, EC 1.2.4.-). Catalysed by 2-oxoadipate dehydrogenase E1 component: 138940761. Alternatively: 2-Oxoadipate + Thiamin diphosphate <=> 4-Carboxy-1-hydroxybutyryl-ThPP + CO2 (R13166, EC 1.2.4.-). Catalysed by 2-oxoadipate dehydrogenase E1 component: 138940761. Then: 4-Carboxy-1-hydroxybutyryl-ThPP + Enzyme N6-(lipoyl)lysine <=> [Dihydrolipoyllysine-residue succinyltransferase] S-glutaryldihydrolipoyllysine + Thiamin diphosphate (R13167, EC 1.2.4.-). Catalysed by 2-oxoadipate dehydrogenase E1 component: 138940761.
Step 6: [Dihydrolipoyllysine-residue succinyltransferase] S-glutaryldihydrolipoyllysine => Glutaryl-CoA. Glutaryl-CoA + Enzyme N6-(dihydrolipoyl)lysine <=> CoA + [Dihydrolipoyllysine-residue succinyltransferase] S-glutaryldihydrolipoyllysine (R02571, EC 2.3.1.61). Catalysed by 2-oxoglutarate dehydrogenase E2 component (dihydrolipoamide succinyltransferase): 138931761.
- Alternative to steps 5-6: 2-Oxoadipate <=> Glutaryl-CoA. 2-Oxoadipate + CoA + NAD+ <=> Glutaryl-CoA + CO2 + NADH + H+ (R01933, EC 1.2.1.-). Catalysed by dihydrolipoyl dehydrogenase: 138934188; 2-oxoglutarate dehydrogenase E2 component (dihydrolipoamide succinyltransferase): 138931761; 2-oxoadipate dehydrogenase E1 component: 138940761.
Step 7: New starting compound: Enzyme N6-(dihydrolipoyl)lysine <=> Enzyme N6-(lipoyl)lysine. Reaction R07618 (138934188), as in step 6 of reaction sequence 5.
Step 8: From the product of step 6: Glutaryl-CoA <=> Crotonoyl-CoA. Glutaryl-CoA + Electron-transferring flavoprotein <=> Crotonoyl-CoA + Reduced electron-transferring flavoprotein + CO2 (R02488, EC 1.3.8.6). Catalysed by glutaryl-CoA dehydrogenase: 138931812.
Step 9: Crotonoyl-CoA <=> (S)-3-Hydroxybutanoyl-CoA. Reaction R03026 (Echs1, Mtpalpha), as in step 26 of reaction sequence 2.
Step 10: (S)-3-Hydroxybutanoyl-CoA <=> Acetoacetyl-CoA. Reaction R01975. No gene is listed for this step.

## Reaction sequence 57
Step 1: 1-Phosphatidyl-D-myo-inositol <=> (GlcNAc)1 (Ino-P)1. UDP-N-acetyl-D-glucosamine + 1-Phosphatidyl-D-myo-inositol <=> UDP + G00143 (R05916, EC 2.4.1.198). Catalysed by phosphatidylinositol N-acetylglucosaminyltransferase subunit A: Pig-a (138934370); phosphatidylinositol N-acetylglucosaminyltransferase subunit C: Pig-c (138939709); phosphatidylinositol N-acetylglucosaminyltransferase subunit Q: Pig-q (138945242); phosphatidylinositol N-acetylglucosaminyltransferase subunit P: Pig-p (138936032).
Step 2: (GlcNAc)1 (Ino-P)1 <=> (GlcN)1 (Ino-P)1. G00143 + H2O <=> G00144 + Acetate (R05917, EC 3.5.1.89). Catalysed by N-acetylglucosaminylphosphatidylinositol deacetylase: Pig-l (138942635).
Step 3: (GlcN)1 (Ino-P)1 <=> (GlcN)1 (Ino(acyl)-P)1. G00144 + Palmitoyl-CoA <=> G00145 + CoA (R05918, EC 2.3.-.-). Catalysed by glucosaminylphosphatidylinositol acyltransferase: 138932494.
Step 4: (GlcN)1 (Ino(acyl)-P)1 <=> (GlcN)1 (Ino(acyl)-P)1 (Man)1. Dolichyl phosphate D-mannose + G00145 <=> Dolichyl phosphate + G00146 (R05919, EC 2.4.1.-). Catalysed by GPI mannosyltransferase 1 subunit M: 138938629; GPI mannosyltransferase 1 subunit X: 138939061.
Step 5: (GlcN)1 (Ino(acyl)-P)1 (Man)1 <=> (GlcN)1 (Ino(acyl)-P)1 (Man)2. G00146 + Dolichyl phosphate D-mannose <=> G13128 + Dolichyl phosphate (R12350, EC 2.4.1.-). Catalysed by GPI mannosyltransferase 2: Pig-v (138935126).
Step 6: (GlcN)1 (Ino(acyl)-P)1 (Man)2 <=> (GlcN)1 (Ino(acyl)-P)1 (Man)2 (EtN)1 (P)1. G13128 + Phosphatidylethanolamine <=> G00148 + 1,2-Diacyl-sn-glycerol (R12351, EC 2.7.-.-). Catalysed by GPI ethanolamine phosphate transferase 1: 138936877.
Step 7: (GlcN)1 (Ino(acyl)-P)1 (Man)2 (EtN)1 (P)1 <=> (GlcN)1 (Ino(acyl)-P)1 (Man)3 (EtN)1 (P)1. Dolichyl phosphate D-mannose + G00148 <=> Dolichyl phosphate + G00149 (R05922, EC 2.4.1.-). Catalysed by GPI mannosyltransferase 3: Pig-b (138939298).
Step 8: (GlcN)1 (Ino(acyl)-P)1 (Man)3 (EtN)1 (P)1 <=> (GlcN)1 (Ino(acyl)-P)1 (Man)3 (EtN)2 (P)2. Phosphatidylethanolamine + G00149 <=> 1,2-Diacyl-sn-glycerol + G13044 (R08107, EC 2.7.-.-). Catalysed by GPI ethanolamine phosphate transferase 2/3 subunit F: Pig-f (138936215).
Step 9: (GlcN)1 (Ino(acyl)-P)1 (Man)3 (EtN)2 (P)2 <=> (GlcN)1 (Ino(acyl)-P)1 (Man)3 (EtN)3 (P)3. Phosphatidylethanolamine + G13044 <=> 1,2-Diacyl-sn-glycerol + G13152 (R12702, EC 2.7.-.-). Catalysed by GPI ethanolamine phosphate transferase 2/3 subunit F: Pig-f; ethanolamine phosphate transferase 2 subunit G: Pig-g (138945170).

## Reaction sequence 58 (genes listed for only part of it)
Step 1: L-Methionine <=> S-Adenosyl-L-methionine. Reaction R00177 (Sam-s), as in step 1 of reaction sequence 27.
Step 2: S-Adenosyl-L-methionine <=> S-Adenosylmethioninamine. S-Adenosyl-L-methionine + H+ <=> S-Adenosylmethioninamine + CO2 (R00178, EC 4.1.1.50). Catalysed by S-adenosylmethionine decarboxylase: Samdc (138931715).
Step 3: S-Adenosylmethioninamine <=> 5'-Methylthioadenosine. S-Adenosylmethioninamine + Putrescine <=> 5'-Methylthioadenosine + Spermidine (R01920, EC 2.5.1.16). Catalysed by spermidine synthase: Spds (138945292).
Step 4: 5'-Methylthioadenosine <=> 5-Methylthio-D-ribose. Reaction R01401. No gene is listed for this step.
Step 5: 5-Methylthio-D-ribose <=> S-Methyl-5-thio-D-ribose 1-phosphate. Reaction R04143. No gene is listed for this step.
- Alternative to steps 4-5: 5'-Methylthioadenosine <=> S-Methyl-5-thio-D-ribose 1-phosphate. 5'-Methylthioadenosine + Orthophosphate <=> Adenine + S-Methyl-5-thio-D-ribose 1-phosphate (R01402, EC 2.4.2.28). Catalysed by 5'-methylthioadenosine phosphorylase: 138942000.
Step 6: S-Methyl-5-thio-D-ribose 1-phosphate <=> S-Methyl-5-thio-D-ribulose 1-phosphate (R04420, EC 5.3.1.23). Catalysed by methylthioribose-1-phosphate isomerase: 138931942.
Step 7: S-Methyl-5-thio-D-ribulose 1-phosphate <=> 2,3-Diketo-5-methylthiopentyl-1-phosphate. S-Methyl-5-thio-D-ribulose 1-phosphate <=> 2,3-Diketo-5-methylthiopentyl-1-phosphate + H2O (R07392, EC 4.2.1.109). Catalysed by methylthioribulose-1-phosphate dehydratase: 138939913.
Step 8: 2,3-Diketo-5-methylthiopentyl-1-phosphate <=> 2-Hydroxy-3-keto-5-methylthiopentenyl-1-phosphate. Reaction R07393. No gene is listed for this step.
Step 9: 2-Hydroxy-3-keto-5-methylthiopentenyl-1-phosphate <=> 1,2-Dihydroxy-5-(methylthio)pent-1-en-3-one. Reaction R07394. No gene is listed for this step.
Step 10: 1,2-Dihydroxy-5-(methylthio)pent-1-en-3-one <=> 4-Methylthio-2-oxobutanoic acid. 1,2-Dihydroxy-5-(methylthio)pent-1-en-3-one + Oxygen <=> 4-Methylthio-2-oxobutanoic acid + Formate (R07364, EC 1.13.11.54). Catalysed by 1,2-dihydroxy-3-keto-5-methylthiopentene dioxygenase: Adi1 (138937696).
Step 11: 4-Methylthio-2-oxobutanoic acid <=> L-Methionine. 4-Methylthio-2-oxobutanoic acid + L-Glutamate <=> L-Methionine + 2-Oxoglutarate (R07396, EC 2.6.1.5). Catalysed by tyrosine aminotransferase: Tat (138936256).

## Reaction sequence 59 (genes listed for only part of it)
Step 1: L-Glutamate <=> L-Glutamyl-tRNA(Glu). tRNA(Glu) + L-Glutamate + ATP <=> L-Glutamyl-tRNA(Glu) + Diphosphate + AMP (R05578, EC 6.1.1.17). Catalysed by glutamyl-tRNA synthetase: Glurs-m (138936310); bifunctional glutamyl/prolyl-tRNA synthetase: Gluprors (138933782).
Step 2: L-Glutamyl-tRNA(Glu) <=> (S)-4-Amino-5-oxopentanoate. Reaction R04109. No gene is listed for this step.
Step 3: (S)-4-Amino-5-oxopentanoate <=> 5-Aminolevulinate. Reaction R02272. No gene is listed for this step.
Step 4: 5-Aminolevulinate <=> Porphobilinogen. Reaction R00036. No gene is listed for this step.
Step 5: Porphobilinogen <=> Hydroxymethylbilane. 4 Porphobilinogen + H2O <=> Hydroxymethylbilane + 4 Ammonia (R00084, EC 2.5.1.61). Catalysed by hydroxymethylbilane synthase: L(3)02640 (138935334).
Step 6: Hydroxymethylbilane <=> Uroporphyrinogen III. Hydroxymethylbilane <=> Uroporphyrinogen III + H2O (R03165, EC 4.2.1.75). Catalysed by uroporphyrinogen-III synthase: Uros1 (138939141).
Step 7: Uroporphyrinogen III <=> Coproporphyrinogen III. Uroporphyrinogen III <=> Coproporphyrinogen III + 4 CO2 (R03197, EC 4.1.1.37). Catalysed by uroporphyrinogen decarboxylase: Urod (138934985).
Step 8: Coproporphyrinogen III <=> Protoporphyrinogen IX. Coproporphyrinogen III + Oxygen <=> Protoporphyrinogen IX + 2 CO2 + 2 H2O (R03220, EC 1.3.3.3). Catalysed by coproporphyrinogen III oxidase: Coprox (138945005).
Step 9: Protoporphyrinogen IX <=> Protoporphyrin. Protoporphyrinogen IX + 3 Oxygen <=> Protoporphyrin + 3 Hydrogen peroxide (R03222, EC 1.3.3.4). Catalysed by protoporphyrinogen/coproporphyrinogen III oxidase: Ppox (138932063).
Step 10: Protoporphyrin <=> Heme. Protoporphyrin + Fe2+ <=> Heme + 2 H+ (R00310, EC 4.98.1.1). Catalysed by protoporphyrin/coproporphyrin ferrochelatase: Fech (138942715).

## Reaction sequence 60 (genes listed for only part of it)
Step 1: Heparan sulfate <=> (GlcA)2 (GlcN)1 (GlcNAc)1 (LIdoA)1 (S)4. Heparan sulfate + H2O <=> Heparan sulfate + G13034 (R07811, EC 3.2.1.166). Catalysed by heparanase: 138934466.
Step 2: (GlcA)2 (GlcN)1 (GlcNAc)1 (LIdoA)1 (S)4 <=> (GlcA)2 (GlcN)1 (GlcNAc)1 (LIdoA)1 (S)3. G13034 + H2O <=> G13035 + Sulfate (R07812, EC 3.1.6.13). Catalysed by iduronate 2-sulfatase: Ids (138944797).
Step 3: (GlcA)2 (GlcN)1 (GlcNAc)1 (LIdoA)1 (S)3 <=> (GlcA)2 (GlcN)1 (GlcNAc)1 (S)3. Reaction R07813. No gene is listed for this step.
Step 4: (GlcA)2 (GlcN)1 (GlcNAc)1 (S)3 <=> (GlcA)2 (GlcN)1 (GlcNAc)1 (S)2. G13036 + H2O <=> G13037 + Sulfate (R07814, EC 3.10.1.1). Catalysed by N-sulfoglucosamine sulfohydrolase: Sgsh (138933752).
Step 5: (GlcA)2 (GlcN)1 (GlcNAc)1 (S)2 <=> (GlcA)2 (GlcNAc)2 (S)2. Acetyl-CoA + G13037 <=> CoA + G13038 (R07815, EC 2.3.1.78). Catalysed by heparan-alpha-glucosaminide N-acetyltransferase: 138933404, 138933777.
Step 6: (GlcA)2 (GlcNAc)2 (S)2 <=> (GlcA)2 (GlcNAc)1 (S)2. G13038 + H2O <=> G13039 + N-Acetyl-D-glucosamine (R07816, EC 3.2.1.50). Catalysed by alpha-N-acetylglucosaminidase: Naglu (138940225).
Step 7: (GlcA)2 (GlcNAc)1 (S)2 <=> (GlcA)2 (GlcNAc)1 (S)1. Reaction R07817. No gene is listed for this step.
Step 8: (GlcA)2 (GlcNAc)1 (S)1 <=> (GlcA)1 (GlcNAc)1 (S)1. G13040 + H2O <=> G09660 + D-Glucuronate (R07818, EC 3.2.1.31). Catalysed by beta-glucuronidase: 138934256.
Step 9: (GlcA)1 (GlcNAc)1 (S)1 <=> (GlcA)1 (GlcNAc)1. G09660 + H2O <=> G02632 + Sulfate (R07819, EC 3.1.6.14). Catalysed by N-acetylglucosamine-6-sulfatase: 138935078.

## Reaction sequence 61 (genes listed for only part of it)
Step 1: 4-Hydroxybenzoate + all-trans-Polyprenyl diphosphate <=> 4-Hydroxy-3-polyprenylbenzoate. all-trans-Polyprenyl diphosphate + 4-Hydroxybenzoate <=> 4-Hydroxy-3-polyprenylbenzoate + Diphosphate (R05000, EC 2.5.1.39). Catalysed by 4-hydroxybenzoate polyprenyltransferase: Coq2 (138940431).
Step 2: 4-Hydroxy-3-polyprenylbenzoate <=> 3,4-Dihydroxy-5-polyprenylbenzoate. 4-Hydroxy-3-polyprenylbenzoate + 2 Reduced [2Fe-2S] ferredoxin + Oxygen + 2 H+ <=> 3,4-Dihydroxy-5-polyprenylbenzoate + 2 Oxidized [2Fe-2S] ferredoxin + H2O (R08770, EC 1.14.15.45). Catalysed by 4-hydroxy-3-polyprenylbenzoate 5-hydroxylase / 2-methoxy-6-polyprenylphenol 4-hydroxylase: Coq6 (138941396).
Step 3: 3,4-Dihydroxy-5-polyprenylbenzoate <=> 3-Methoxy-4-hydroxy-5-polyprenylbenzoate. 3,4-Dihydroxy-5-polyprenylbenzoate + S-Adenosyl-L-methionine <=> 3-Methoxy-4-hydroxy-5-polyprenylbenzoate + S-Adenosyl-L-homocysteine (R08771, EC 2.1.1.114). Catalysed by polyprenyldihydroxybenzoate methyltransferase / 3-demethylubiquinol 3-O-methyltransferase: Coq3 (138932490).
Step 4: 3-Methoxy-4-hydroxy-5-polyprenylbenzoate <=> 2-Polyprenyl-6-methoxyphenol. Reaction R08772. No gene is listed for this step.
Step 5: 2-Polyprenyl-6-methoxyphenol <=> 2-Methoxy-6-all-trans-polyprenyl-1,4-benzoquinol. 2-Polyprenyl-6-methoxyphenol + 2 Reduced [2Fe-2S] ferredoxin + Oxygen + 2 H+ <=> 2-Methoxy-6-all-trans-polyprenyl-1,4-benzoquinol + 2 Oxidized [2Fe-2S] ferredoxin + H2O (R13426, EC 1.14.15.46). Catalysed by 4-hydroxy-3-polyprenylbenzoate 5-hydroxylase / 2-methoxy-6-polyprenylphenol 4-hydroxylase: Coq6.
Step 6: 2-Methoxy-6-all-trans-polyprenyl-1,4-benzoquinol <=> 5-Methoxy-2-methyl-3-(all-trans-polyprenyl)benzene-1,4-diol. S-Adenosyl-L-methionine + 2-Methoxy-6-all-trans-polyprenyl-1,4-benzoquinol <=> S-Adenosyl-L-homocysteine + 5-Methoxy-2-methyl-3-(all-trans-polyprenyl)benzene-1,4-diol (R09737, EC 2.1.1.201). Catalysed by 2-methoxy-6-polyprenyl-1,4-benzoquinol methylase: Coq5 (138933147).
Step 7: 5-Methoxy-2-methyl-3-(all-trans-polyprenyl)benzene-1,4-diol => 2-Polyprenyl-3-methyl-6-methoxy-1,4-benzoquinone. Reaction R13456. No gene is listed for this step.
Step 8: 2-Polyprenyl-3-methyl-6-methoxy-1,4-benzoquinone <=> 2-Polyprenyl-3-methyl-5-hydroxy-6-methoxy-1,4-benzoquinone. 2-Polyprenyl-3-methyl-6-methoxy-1,4-benzoquinone + NADH + Oxygen <=> 2-Polyprenyl-3-methyl-5-hydroxy-6-methoxy-1,4-benzoquinone + NAD+ + H2O (R13408, EC 1.14.13.253). Catalysed by 3-demethoxyubiquinone 3-hydroxylase (NADH): Coq7 (138936407).
Step 9: 2-Polyprenyl-3-methyl-5-hydroxy-6-methoxy-1,4-benzoquinone <=> Ubiquinone. 2-Polyprenyl-3-methyl-5-hydroxy-6-methoxy-1,4-benzoquinone + S-Adenosyl-L-methionine <=> Ubiquinone + S-Adenosyl-L-homocysteine (R08781, EC 2.1.1.64). Catalysed by polyprenyldihydroxybenzoate methyltransferase / 3-demethylubiquinol 3-O-methyltransferase: Coq3.

## Reaction sequence 62
Step 1: L-Glutamine <=> Carbamoyl phosphate. 2 ATP + L-Glutamine + HCO3- + H2O <=> 2 ADP + Orthophosphate + L-Glutamate + Carbamoyl phosphate (R00575, EC 6.3.5.5). Catalysed by carbamoyl-phosphate synthase / aspartate carbamoyltransferase / dihydroorotase: Rudimentary (138939644).
Step 2: Carbamoyl phosphate <=> N-Carbamoyl-L-aspartate. Carbamoyl phosphate + L-Aspartate <=> Orthophosphate + N-Carbamoyl-L-aspartate (R01397, EC 2.1.3.2). Catalysed by carbamoyl-phosphate synthase / aspartate carbamoyltransferase / dihydroorotase: Rudimentary.
Step 3: N-Carbamoyl-L-aspartate <=> (S)-Dihydroorotate. (S)-Dihydroorotate + H2O <=> N-Carbamoyl-L-aspartate (R01993, EC 3.5.2.3). Catalysed by carbamoyl-phosphate synthase / aspartate carbamoyltransferase / dihydroorotase: Rudimentary.
Step 4: (S)-Dihydroorotate <=> Orotate. (S)-Dihydroorotate + Quinone <=> Orotate + Hydroquinone (R01868, EC 1.3.5.2). Catalysed by dihydroorotate dehydrogenase: Dhod (138941745).
Step 5: Orotate + 5-Phospho-alpha-D-ribose 1-diphosphate <=> Orotidine 5'-phosphate. Orotidine 5'-phosphate + Diphosphate <=> Orotate + 5-Phospho-alpha-D-ribose 1-diphosphate (R01870, EC 2.4.2.10). Catalysed by uridine monophosphate synthetase: R-l (138940540).
Step 6: Orotidine 5'-phosphate <=> UMP. Orotidine 5'-phosphate <=> UMP + CO2 (R00965, EC 4.1.1.23). Catalysed by uridine monophosphate synthetase: R-l.

## Reaction sequence 63 (genes listed for only part of it)
Step 1: D-Ribulose 1,5-bisphosphate <=> 2-Phosphoglycolate + 3-Phospho-D-glycerate. Reaction R03140. No gene is listed for this step.
Step 2: 2-Phosphoglycolate <=> Glycolate. 2-Phosphoglycolate + H2O <=> Glycolate + Orthophosphate (R01334, EC 3.1.3.18). Catalysed by phosphoglycolate phosphatase: 138940583.
Step 3: Glycolate + Oxygen <=> Glyoxylate + Hydrogen peroxide (R00475, EC 1.1.3.15). Catalysed by (S)-2-hydroxy-acid oxidase: Hao (138937607).
Step 4: Hydrogen peroxide => Oxygen. 2 Hydrogen peroxide <=> Oxygen + 2 H2O (R00009, EC 1.11.1.6). Catalysed by catalase: Cat (138936013).
Step 5: From the product of step 3: Glyoxylate + L-Glutamate <=> 2-Oxoglutarate + Glycine. Reaction R00372. No gene is listed for this step.
Step 6: Glycine <=> L-Serine. Reaction R00945 (Shmt), as in step 1 of reaction sequence 21.
Step 7: L-Serine + Glyoxylate <=> Hydroxypyruvate + Glycine. Reaction R00588. No gene is listed for this step.
Step 8: Hydroxypyruvate <=> D-Glycerate. D-Glycerate + NAD+ <=> Hydroxypyruvate + NADH + H+ (R01388, EC 1.1.1.81). Catalysed by glyoxylate/hydroxypyruvate reductase: 138932187, 138936948. Alternatively: D-Glycerate + NADP+ <=> Hydroxypyruvate + NADPH + H+ (R01392, EC 1.1.1.79, 1.1.1.81). Catalysed by glyoxylate/hydroxypyruvate reductase: 138932187, 138936948.
Step 9: D-Glycerate <=> 3-Phospho-D-glycerate. Reaction R01514. No gene is listed for this step.
Step 10: From the product of step 7: Glycine <=> Ammonia. Reaction R01221 (138936654, 138934188, 138941263, Ppl), as in step 4 of reaction sequence 31.

## Reaction sequence 64 (genes listed for only part of it)
Step 1: (25S)-3alpha,7alpha,12alpha-Trihydroxy-5beta-cholestan-26-oyl-CoA <=> (24E)-3alpha,7alpha,12alpha-Trihydroxy-5beta-cholest-24-enoyl-CoA. Reaction R08735. No gene is listed for this step.
Step 2: (24E)-3alpha,7alpha,12alpha-Trihydroxy-5beta-cholest-24-enoyl-CoA <=> (24R,25R)-3alpha,7alpha,12alpha,24-Tetrahydroxy-5beta-cholestanoyl-CoA. (24R,25R)-3alpha,7alpha,12alpha,24-Tetrahydroxy-5beta-cholestanoyl-CoA <=> (24E)-3alpha,7alpha,12alpha-Trihydroxy-5beta-cholest-24-enoyl-CoA + H2O (R04813, EC 4.2.1.107). Catalysed by (3R)-3-hydroxyacyl-CoA dehydrogenase / 3a,7a,12a-trihydroxy-5b-cholest-24-enoyl-CoA hydratase / enoyl-CoA hydratase 2: Mfe2.
Step 3: (24R,25R)-3alpha,7alpha,12alpha,24-Tetrahydroxy-5beta-cholestanoyl-CoA <=> 3alpha,7alpha,12alpha-Trihydroxy-5beta-24-oxocholestanoyl-CoA. (24R,25R)-3alpha,7alpha,12alpha,24-Tetrahydroxy-5beta-cholestanoyl-CoA + NAD+ <=> 3alpha,7alpha,12alpha-Trihydroxy-5beta-24-oxocholestanoyl-CoA + NADH + H+ (R04812, EC 1.1.1.-). Catalysed by (3R)-3-hydroxyacyl-CoA dehydrogenase / 3a,7a,12a-trihydroxy-5b-cholest-24-enoyl-CoA hydratase / enoyl-CoA hydratase 2: Mfe2.
Step 4: 3alpha,7alpha,12alpha-Trihydroxy-5beta-24-oxocholestanoyl-CoA <=> Choloyl-CoA. Propanoyl-CoA + Choloyl-CoA <=> CoA + 3alpha,7alpha,12alpha-Trihydroxy-5beta-24-oxocholestanoyl-CoA (R03719, EC 2.3.1.176). Catalysed by sterol carrier protein 2: Scpx.
Step 5: New starting compound: (25S)-3alpha,7alpha-Dihydroxy-5beta-cholestanoyl-CoA <=> (24E)-3alpha,7alpha-Dihydroxy-5beta-cholest-24-enoyl-CoA. Reaction R08740. No gene is listed for this step.
Step 6: (24E)-3alpha,7alpha-Dihydroxy-5beta-cholest-24-enoyl-CoA <=> (24R,25R)-3alpha,7alpha,24-Trihydroxy-5beta-cholestanoyl-CoA. (24E)-3alpha,7alpha-Dihydroxy-5beta-cholest-24-enoyl-CoA + H2O <=> (24R,25R)-3alpha,7alpha,24-Trihydroxy-5beta-cholestanoyl-CoA (R04809, EC 4.2.1.107). Catalysed by (3R)-3-hydroxyacyl-CoA dehydrogenase / 3a,7a,12a-trihydroxy-5b-cholest-24-enoyl-CoA hydratase / enoyl-CoA hydratase 2: Mfe2.
Step 7: (24R,25R)-3alpha,7alpha,24-Trihydroxy-5beta-cholestanoyl-CoA <=> 3alpha,7alpha-Dihydroxy-5beta-24-oxocholestanoyl-CoA. (24R,25R)-3alpha,7alpha,24-Trihydroxy-5beta-cholestanoyl-CoA + NAD+ <=> 3alpha,7alpha-Dihydroxy-5beta-24-oxocholestanoyl-CoA + NADH + H+ (R04810, EC 1.1.1.-). Catalysed by (3R)-3-hydroxyacyl-CoA dehydrogenase / 3a,7a,12a-trihydroxy-5b-cholest-24-enoyl-CoA hydratase / enoyl-CoA hydratase 2: Mfe2.
Step 8: 3alpha,7alpha-Dihydroxy-5beta-24-oxocholestanoyl-CoA <=> Chenodeoxycholoyl-CoA. Propanoyl-CoA + Chenodeoxycholoyl-CoA <=> CoA + 3alpha,7alpha-Dihydroxy-5beta-24-oxocholestanoyl-CoA (R04811, EC 2.3.1.176). Catalysed by sterol carrier protein 2: Scpx.

## Reaction sequence 65 (genes listed for only part of it)
Step 1: Xanthine <=> Urate. Reaction R02103 (138931973, Ry), as in step 7 of reaction sequence 11. Alternatively: Reaction R02107 (138931973, Ry), as in step 7 of reaction sequence 11.
Step 2: Urate <=> 5-Hydroxyisourate. Urate + Oxygen + H2O <=> 5-Hydroxyisourate + Hydrogen peroxide (R02106, EC 1.7.3.3). Catalysed by urate oxidase: 138933713.
Step 3: 5-Hydroxyisourate <=> 5-Hydroxy-2-oxo-4-ureido-2,5-dihydro-1H-imidazole-5-carboxylate. 5-Hydroxyisourate + H2O <=> 5-Hydroxy-2-oxo-4-ureido-2,5-dihydro-1H-imidazole-5-carboxylate (R06601, EC 3.5.2.17). Catalysed by 5-hydroxyisourate hydrolase: 138939434.
Step 4: 5-Hydroxy-2-oxo-4-ureido-2,5-dihydro-1H-imidazole-5-carboxylate <=> (S)-Allantoin. Reaction R06604. No gene is listed for this step.
Step 5: (S)-Allantoin <=> Allantoate. (S)-Allantoin + H2O <=> Allantoate (R02425, EC 3.5.2.5). Catalysed by allantoinase: 138940370.
Step 6: Allantoate <=> Urea. Reaction R02422. No gene is listed for this step.

## Reaction sequence 66 (genes listed for only part of it)
Step 1: (GlcNAc)3 (Man)5 (Asn)1 <=> (GlcNAc)3 (Man)3 (Asn)1. G00013 + 2 H2O <=> G00014 + 2 alpha-D-Mannose (R05984, EC 3.2.1.114). Catalysed by alpha-mannosidase II: Alpha-man-iia (138944080).
Step 2: (GlcNAc)3 (Man)3 (Asn)1 <=> (GlcNAc)4 (Man)3 (Asn)1. UDP-N-acetyl-D-glucosamine + G00014 <=> UDP + G00015 (R05985, EC 2.4.1.143). Catalysed by alpha-1,6-mannosyl-glycoprotein beta-1,2-N-acetylglucosaminyltransferase: Mgat2 (138937339).
Step 3: (GlcNAc)4 (Man)3 (Asn)1 <=> (GlcNAc)5 (Man)3 (Asn)1. UDP-N-acetyl-D-glucosamine + G00015 <=> UDP + G00019 (R05986, EC 2.4.1.144). Catalysed by beta-1,4-mannosyl-glycoprotein beta-1,4-N-acetylglucosaminyltransferase: Mgat3 (138935449).
Step 4: From the product of step 2: (GlcNAc)4 (Man)3 (Asn)1 <=> (GlcNAc)5 (Man)3 (Asn)1. UDP-N-acetyl-D-glucosamine + G00015 <=> UDP + G00020 (R05987, EC 2.4.1.145). Catalysed by alpha-1,3-mannosylglycoprotein beta-1,4-N-acetylglucosaminyltransferase A/B: Mgat4a (138933690).
Step 5: (GlcNAc)5 (Man)3 (Asn)1 <=> (GlcNAc)6 (Man)3 (Asn)1. Reaction R05991. No gene is listed for this step.
Step 6: (GlcNAc)6 (Man)3 (Asn)1 <=> (GlcNAc)7 (Man)3 (Asn)1. Reaction R05992. No gene is listed for this step.
Step 7: From the product of step 2: (GlcNAc)4 (Man)3 (Asn)1 <=> Core fucose. GDP-L-fucose + G00015 <=> GDP + Core fucose (R05988, EC 2.4.1.68). Catalysed by glycoprotein 6-alpha-L-fucosyltransferase: Fuct6 (138933421).
Step 8: Core fucose <=> (Gal)2 (GlcNAc)4 (LFuc)1 (Man)3 (Asn)1. Reaction R05989. No gene is listed for this step.
Step 9: (Gal)2 (GlcNAc)4 (LFuc)1 (Man)3 (Asn)1 <=> DS 3. Reaction R05990. No gene is listed for this step.

## Reaction sequence 67 (genes listed for only part of it)
Step 1: UDP <=> dUDP. Reaction R02018 (138932152, 138937351, 138943375, Rnrs), as in step 7 of reaction sequence 12.
Step 2: dUDP <=> dUTP. Reaction R02331 (138933271, Nmdyn-d7, Awd), as in step 8 of reaction sequence 12.
Step 3: dUTP <=> dUMP. Reaction R02100. No gene is listed for this step.
Step 4: dUMP <=> dTMP. dUMP + 5,10-Methylenetetrahydrofolate <=> Dihydrofolate + dTMP (R02101, EC 2.1.1.45). Catalysed by thymidylate synthase: Ts (138938848).
Step 5: dTMP <=> dTDP. ATP + dTMP <=> ADP + dTDP (R02094, EC 2.7.4.9). Catalysed by dTMP kinase: 138942351, 138942885.
Step 6: dTDP <=> dTTP. ATP + dTDP <=> ADP + dTTP (R02093, EC 2.7.4.6). Catalysed by nucleoside-diphosphate kinase: 138933271, Nmdyn-d7, Awd.

## Reaction sequence 68 (genes listed for only part of it)
Step 1: L-Glutamyl-tRNA(Glu) <=> (S)-4-Amino-5-oxopentanoate. Reaction R04109. No gene is listed for this step.
Step 2: (S)-4-Amino-5-oxopentanoate <=> 5-Aminolevulinate. Reaction R02272. No gene is listed for this step.
Step 3: 5-Aminolevulinate <=> Porphobilinogen. Reaction R00036. No gene is listed for this step.
Step 4: Porphobilinogen <=> Hydroxymethylbilane. Reaction R00084 (L(3)02640), as in step 5 of reaction sequence 59.
Step 5: Hydroxymethylbilane <=> Uroporphyrinogen III. Reaction R03165 (Uros1), as in step 6 of reaction sequence 59.
Step 6: Uroporphyrinogen III <=> Coproporphyrinogen III. Reaction R03197 (Urod), as in step 7 of reaction sequence 59.
Step 7: Coproporphyrinogen III <=> Coproporphyrin III. Coproporphyrinogen III + 3 Oxygen <=> Coproporphyrin III + 3 Hydrogen peroxide (R04178, EC 1.3.3.15). Catalysed by protoporphyrinogen/coproporphyrinogen III oxidase: Ppox.
Step 8: Coproporphyrin III <=> Fe-coproporphyrin III. Fe-coproporphyrin III + 2 H+ <=> Coproporphyrin III + Fe2+ (R11329, EC 4.99.1.9). Catalysed by protoporphyrin/coproporphyrin ferrochelatase: Fech.
Step 9: Fe-coproporphyrin III <=> Heme. Reaction R11522. No gene is listed for this step.

## Reaction sequence 69 (genes listed for only part of it)
Step 1: L-Tryptophan <=> L-Formylkynurenine. L-Tryptophan + Oxygen <=> L-Formylkynurenine (R00678, EC 1.13.11.11). Catalysed by tryptophan 2,3-dioxygenase: Vermilion (138932642).
Step 2: L-Formylkynurenine <=> L-Kynurenine. L-Formylkynurenine + H2O <=> Formate + L-Kynurenine (R01959, EC 3.5.1.9). Catalysed by arylformamidase: Kfase (138935353).
Step 3: L-Kynurenine <=> 3-Hydroxy-L-kynurenine. L-Kynurenine + Oxygen + NADPH + H+ <=> 3-Hydroxy-L-kynurenine + NADP+ + H2O (R01960, EC 1.14.13.9). Catalysed by kynurenine 3-monooxygenase: Cn (138937299).
Step 4: 3-Hydroxy-L-kynurenine <=> 3-Hydroxyanthranilate. Reaction R02668. No gene is listed for this step.
Step 5: 3-Hydroxyanthranilate <=> 2-Amino-3-carboxymuconate semialdehyde. Reaction R02665. No gene is listed for this step.
Step 6: 2-Amino-3-carboxymuconate semialdehyde <=> Quinolinate. Quinolinate + H2O <=> 2-Amino-3-carboxymuconate semialdehyde (R04293). Non-enzymatic.
Step 7: Quinolinate <=> Nicotinate D-ribonucleotide. Reaction R03348. No gene is listed for this step.
Step 8: Nicotinate D-ribonucleotide <=> Deamino-NAD+. ATP + Nicotinate D-ribonucleotide <=> Diphosphate + Deamino-NAD+ (R03005, EC 2.7.7.1, 2.7.7.18). Catalysed by nicotinamide mononucleotide adenylyltransferase: 138935061.

Name of this pathway: Metabolic pathways - Polyergus mexicanus
KEGG pathway pmec01100
